Microbial metabolism in diverse environments - Yersinia pseudotuberculosis PB1/+ (serotype 1B) (part 2 of 2)
KEGG pathway ypb01120
Organism: Yersinia pseudotuberculosis PB1/+ (serotype 1B) (Prokaryotes > Bacteria > Enterobacteria > Yersinia)
Derived from the reference map by orthology, which does not show that the pathway is active here.

Further reactions:
* Isocitrate <=> Glyoxylate. Isocitrate <=> Succinate + Glyoxylate (R00479, EC 4.1.3.1). Catalysed by isocitrate/methylisocitrate lyase: YPTS_3842.
* 3-Phospho-D-glycerate <=> 3-Phosphonooxypyruvate. 3-Phospho-D-glycerate + NAD+ <=> 3-Phosphonooxypyruvate + NADH + H+ (R01513, EC 1.1.1.95). Catalysed by D-3-phosphoglycerate dehydrogenase / 2-oxoglutarate reductase: YPTS_1412, YPTS_3321.
* Glycerone phosphate <=> Methylglyoxal. Glycerone phosphate <=> Methylglyoxal + Orthophosphate (R01016, EC 4.2.3.3). Catalysed by methylglyoxal synthase: YPTS_1565.
* D-Ribose 5-phosphate <=> 5-Phospho-alpha-D-ribose 1-diphosphate. ATP + D-Ribose 5-phosphate <=> AMP + 5-Phospho-alpha-D-ribose 1-diphosphate (R01049, EC 2.7.6.1). Catalysed by ribose-phosphate pyrophosphokinase: YPTS_2058.
* L-Lysine <=> N6-Hydroxy-L-lysine. L-Lysine + Oxygen + NADPH + H+ <=> N6-Hydroxy-L-lysine + NADP+ + H2O (R00448, EC 1.14.13.59). Catalysed by lysine N6-hydroxylase: YPTS_3402.
* N6-Hydroxy-L-lysine <=> N6-Acetyl-N6-hydroxy-L-lysine. Acetyl-CoA + N6-Hydroxy-L-lysine <=> CoA + N6-Acetyl-N6-hydroxy-L-lysine (R03168, EC 2.3.1.102). Catalysed by acetyl CoA:N6-hydroxylysine acetyl transferase: YPTS_3400.
* N6-Acetyl-N6-hydroxy-L-lysine <=> N2-Citryl-N6-acetyl-N6-hydroxy-L-lysine. Citrate + N6-Acetyl-N6-hydroxy-L-lysine + ATP <=> N2-Citryl-N6-acetyl-N6-hydroxy-L-lysine + AMP + Diphosphate (R10090, EC 6.3.2.38). Catalysed by N2-citryl-N6-acetyl-N6-hydroxylysine synthase: YPTS_3399.
* N2-Citryl-N6-acetyl-N6-hydroxy-L-lysine <=> Aerobactin. N2-Citryl-N6-acetyl-N6-hydroxy-L-lysine + N6-Acetyl-N6-hydroxy-L-lysine + ATP <=> Aerobactin + AMP + Diphosphate (R10091, EC 6.3.2.39). Catalysed by aerobactin synthase: YPTS_3401.
* L-Serine <=> O-Acetyl-L-serine. L-Serine + Acetyl-CoA <=> O-Acetyl-L-serine + CoA (R00586, EC 2.3.1.30). Catalysed by serine O-acetyltransferase: YPTS_0067.
* Hydrogen sulfide + O-Acetyl-L-serine <=> Acetate + L-Cysteine. O-Acetyl-L-serine + Hydrogen sulfide <=> L-Cysteine + Acetate (R00897, EC 2.5.1.47). Catalysed by cysteine synthase: YPTS_1010, YPTS_2814.
* L-Serine <=> 5,10-Methylenetetrahydromethanopterin. L-Serine + 5,6,7,8-Tetrahydromethanopterin <=> 5,10-Methylenetetrahydromethanopterin + Glycine + H2O (R09099, EC 2.1.2.1). Catalysed by glycine hydroxymethyltransferase: YPTS_2978.
* 2-Phospho-D-glycerate <=> 3-Phospho-D-glycerate (R01518, EC 5.4.2.11, 5.4.2.12). Catalysed by 2,3-bisphosphoglycerate-dependent phosphoglycerate mutase: YPTS_1244; 2,3-bisphosphoglycerate-independent phosphoglycerate mutase: YPTS_0062; 2,3-bisphosphoglycerate-dependent phosphoglycerate mutase: YPTS_0620.
* alpha-D-Glucose 6-phosphate <=> beta-D-Fructose 6-phosphate (R02740, EC 5.3.1.9). Catalysed by glucose-6-phosphate isomerase: YPTS_3835.
* 4-Hydroxybenzoate <=> Phenol. 4-Hydroxybenzoate <=> Phenol + CO2 (R01238, EC 4.1.1.61). Catalysed by flavin prenyltransferase: YPTS_2706.
* Formate <=> CO2. Formate + NAD+ <=> H+ + CO2 + NADH (R00519, EC 1.17.1.9). Catalysed by formate dehydrogenase major subunit: YPTS_4149, YPTS_4150; formate dehydrogenase iron-sulfur subunit: YPTS_4151; formate dehydrogenase subunit gamma: YPTS_4152.
* S-(Hydroxymethyl)glutathione <=> S-Formylglutathione. S-(Hydroxymethyl)glutathione + NAD+ <=> S-Formylglutathione + NADH + H+ (R06983, EC 1.1.1.284). Catalysed by S-(hydroxymethyl)glutathione dehydrogenase / alcohol dehydrogenase: YPTS_1627.
* S-Formylglutathione <=> Formate. S-Formylglutathione + H2O <=> Formate + Glutathione (R00527, EC 3.1.2.12). Catalysed by S-formylglutathione hydrolase: YPTS_1626.
* Formaldehyde <=> 5,10-Methylenetetrahydromethanopterin. 5,6,7,8-Tetrahydromethanopterin + Formaldehyde <=> 5,10-Methylenetetrahydromethanopterin + H2O (R08058, EC 4.2.1.147). Catalysed by 5,6,7,8-tetrahydromethanopterin hydro-lyase: YPTS_2597.
* D-Gluconic acid <=> 6-Phospho-D-gluconate. ATP + D-Gluconic acid <=> ADP + 6-Phospho-D-gluconate (R01737, EC 2.7.1.12). Catalysed by gluconokinase: YPTS_2667, YPTS_3995.
* D-Gluconic acid <=> 2-Keto-D-gluconic acid. D-Gluconic acid + NADP+ <=> 2-Keto-D-gluconic acid + NADPH + H+ (R01739, EC 1.1.1.215). Catalysed by glyoxylate/hydroxypyruvate/2-ketogluconate reductase: YPTS_4127.
* 2-Dehydro-3-deoxy-D-gluconate <=> (4S)-4,6-Dihydroxy-2,5-dioxohexanoate. 2-Dehydro-3-deoxy-D-gluconate + NAD+ <=> (4S)-4,6-Dihydroxy-2,5-dioxohexanoate + NADH + H+ (R01542, EC 1.1.1.127). Catalysed by 2-dehydro-3-deoxy-D-gluconate 5-dehydrogenase: YPTS_2431, YPTS_3204.
* L-Aspartate 4-semialdehyde <=> (2S,4S)-4-Hydroxy-2,3,4,5-tetrahydrodipicolinate. L-Aspartate 4-semialdehyde + Pyruvate <=> (2S,4S)-4-Hydroxy-2,3,4,5-tetrahydrodipicolinate + H2O (R10147, EC 4.3.3.7). Catalysed by 4-hydroxy-tetrahydrodipicolinate synthase: YPTS_2889.
* L-2,4-Diaminobutanoate <=> 1,3-Diaminopropane. L-2,4-Diaminobutanoate <=> 1,3-Diaminopropane + CO2 (R07650, EC 4.1.1.86). Catalysed by L-2,4-diaminobutyrate decarboxylase: YPTS_1651.
* 2-Oxohept-3-enedioate <=> 2,4-Dihydroxyhept-2-enedioate. 2-Oxohept-3-enedioate + H2O <=> 2,4-Dihydroxyhept-2-enedioate (R04132, EC 4.2.1.-). Catalysed by 2-oxo-hept-3-ene-1,7-dioate hydratase: YPTS_1766.
* 3-Hydroxypimeloyl-CoA <=> 3-Oxopimeloyl-CoA. 3-Hydroxypimeloyl-CoA + NAD+ <=> 3-Oxopimeloyl-CoA + NADH + H+ (R05305, EC 1.1.1.35). Catalysed by 3-hydroxyacyl-CoA dehydrogenase / enoyl-CoA hydratase / 3-hydroxybutyryl-CoA epimerase: YPTS_2733; 3-hydroxyacyl-CoA dehydrogenase / enoyl-CoA hydratase / 3-hydroxybutyryl-CoA epimerase / enoyl-CoA isomerase: YPTS_0283.
* 3-Oxopimeloyl-CoA <=> Glutaryl-CoA. 3-Oxopimeloyl-CoA + CoA <=> Glutaryl-CoA + Acetyl-CoA (R05586, EC 2.3.1.16). Catalysed by acetyl-CoA acyltransferase: YPTS_0282, YPTS_2734.
* (S)-Allantoin <=> Allantoate. (S)-Allantoin + H2O <=> Allantoate (R02425, EC 3.5.2.5). Catalysed by allantoinase: YPTS_3080.
* Urea <=> HCO3- + Ammonia. Urea + 2 H2O <=> HCO3- + 2 Ammonia (R13420, EC 3.5.1.5). Catalysed by urease subunit alpha: YPTS_3058; urease subunit beta: YPTS_3059; urease subunit gamma: YPTS_3060.
* Ammonia <=> L-Glutamine. ATP + L-Glutamate + Ammonia <=> ADP + Orthophosphate + L-Glutamine (R00253, EC 6.3.1.2). Catalysed by glutamine synthetase: YPTS_0025.
* Allantoate <=> (S)-Ureidoglycine. Allantoate + H2O <=> (S)-Ureidoglycine + Ammonia + CO2 (R02423, EC 3.5.3.9). Catalysed by allantoate deiminase: YPTS_0912.
* Dimethyl sulfide <=> Dimethyl sulfoxide. Dimethyl sulfide + Menaquinone + H2O <=> Dimethyl sulfoxide + Menaquinol (R09501, EC 1.8.5.3). Catalysed by anaerobic dimethyl sulfoxide reductase subunit A: YPTS_0840, YPTS_2787; anaerobic dimethyl sulfoxide reductase subunit B: YPTS_0841, YPTS_2788; anaerobic dimethyl sulfoxide reductase subunit C: YPTS_0842, YPTS_2789.
* 3'-Phosphoadenylyl sulfate <=> Adenylyl sulfate. 3'-Phosphoadenylyl sulfate + H2O <=> Adenylyl sulfate + Orthophosphate (R00508, EC 3.1.3.7). Catalysed by 3'(2'), 5'-bisphosphate nucleotidase: YPTS_0477.
* O-Succinyl-L-homoserine + Hydrogen sulfide <=> L-Homocysteine + Succinate (R01288, EC 2.5.1.48). Catalysed by cystathionine gamma-synthase: YPTS_0108.
* Thiosulfate <=> Sulfite. Thiosulfate + Cyanide ion <=> Sulfite + Thiocyanate (R01931, EC 2.8.1.1). Catalysed by thiosulfate/3-mercaptopyruvate sulfurtransferase: YPTS_1323; thiosulfate sulfurtransferase: YPTS_3973.
* Parapyruvate <=> Pyruvate. Parapyruvate <=> 2 Pyruvate (R00008, EC 4.1.3.17). Catalysed by 4-hydroxy-4-methyl-2-oxoglutarate aldolase: YPTS_0082.
* D-Glucose 1-phosphate <=> UDP-glucose. UTP + D-Glucose 1-phosphate <=> Diphosphate + UDP-glucose (R00289, EC 2.7.7.9). Catalysed by UTP--glucose-1-phosphate uridylyltransferase: YPTS_1661, YPTS_1662.
* UDP-glucose <=> UDP-glucuronate. UDP-glucose + H2O + 2 NAD+ <=> UDP-glucuronate + 2 NADH + 2 H+ (R00286, EC 1.1.1.22). Catalysed by UDPglucose 6-dehydrogenase: YPTS_2166.
* 4-Carboxy-4-hydroxy-2-oxoadipate <=> Pyruvate + Oxaloacetate. 4-Carboxy-4-hydroxy-2-oxoadipate <=> Oxaloacetate + Pyruvate (R00350, EC 4.1.3.17). Catalysed by 4-hydroxy-4-methyl-2-oxoglutarate aldolase: YPTS_0082.
* O-Phospho-L-serine <=> L-Serine. O-Phospho-L-serine + H2O <=> L-Serine + Orthophosphate (R00582, EC 3.1.3.3). Catalysed by phosphoserine phosphatase: YPTS_0608.
* (R)-Lactate <=> Pyruvate. (R)-Lactate + NAD+ <=> Pyruvate + NADH + H+ (R00704, EC 1.1.1.28). Catalysed by D-lactate dehydrogenase (quinone): YPTS_1306; D-lactate dehydrogenase: YPTS_2324.
* Ethanol <=> Acetaldehyde. Ethanol + NAD+ <=> Acetaldehyde + NADH + H+ (R00754, EC 1.1.1.1). Catalysed by S-(hydroxymethyl)glutathione dehydrogenase / alcohol dehydrogenase: YPTS_1627; acetaldehyde dehydrogenase / alcohol dehydrogenase: YPTS_2171; alcohol dehydrogenase: YPTS_0405.
* D-Fructose 1-phosphate <=> Glycerone phosphate. D-Fructose 1-phosphate <=> Glycerone phosphate + D-Glyceraldehyde (R02568, EC 4.1.2.13). Catalysed by fructose-bisphosphate aldolase, class II: YPTS_3327, YPTS_4002.
* D-Glucose 1-phosphate <=> alpha-D-Glucose. D-Glucose 1-phosphate + H2O <=> alpha-D-Glucose + Orthophosphate (R00947, EC 3.1.3.10). Catalysed by glucose-1-phosphatase: YPTS_0027.
* alpha-D-Glucose <=> beta-D-Glucose (R01602, EC 5.1.3.3). Catalysed by aldose 1-epimerase: YPTS_1246.
* beta-D-Glucose <=> beta-D-Glucose 6-phosphate. ATP + beta-D-Glucose <=> ADP + beta-D-Glucose 6-phosphate (R01600, EC 2.7.1.2). Catalysed by glucokinase: YPTS_2799.
* alpha-D-Glucose <=> alpha-D-Glucose 6-phosphate. ATP + alpha-D-Glucose <=> ADP + alpha-D-Glucose 6-phosphate (R01786, EC 2.7.1.2). Catalysed by glucokinase: YPTS_2799.
* D-Glucose 1-phosphate <=> alpha-D-Glucose 6-phosphate (R00959, EC 5.4.2.2). Catalysed by phosphoglucomutase: YPTS_3039.
* Butanal <=> Butanoyl-CoA. Butanal + CoA + NAD+ <=> Butanoyl-CoA + NADH + H+ (R01172, EC 1.2.1.10). Catalysed by acetaldehyde dehydrogenase / alcohol dehydrogenase: YPTS_2171.
* Butanoyl-CoA <=> Crotonoyl-CoA. Butanoyl-CoA + NAD+ <=> Crotonoyl-CoA + NADH + H+ (R01171, EC 1.3.1.44). Catalysed by enoyl-[acyl-carrier protein] reductase / trans-2-enoyl-CoA reductase (NAD+): YPTS_4200.
* myo-Inositol <=> 2,4,6/3,5-Pentahydroxycyclohexanone. myo-Inositol + NAD+ <=> 2,4,6/3,5-Pentahydroxycyclohexanone + NADH + H+ (R01183, EC 1.1.1.18). Catalysed by myo-inositol 2-dehydrogenase / D-chiro-inositol 1-dehydrogenase: YPTS_1129.
* 2,4,6/3,5-Pentahydroxycyclohexanone <=> 3D-3,5/4-Trihydroxycyclohexane-1,2-dione. 2,4,6/3,5-Pentahydroxycyclohexanone <=> 3D-3,5/4-Trihydroxycyclohexane-1,2-dione + H2O (R02782, EC 4.2.1.44). Catalysed by inosose dehydratase: YPTS_1135.
* 3D-3,5/4-Trihydroxycyclohexane-1,2-dione <=> 5-Deoxy-D-glucuronate. 3D-3,5/4-Trihydroxycyclohexane-1,2-dione + H2O <=> 5-Deoxy-D-glucuronate (R08603, EC 3.7.1.22). Catalysed by 3D-(3,5/4)-trihydroxycyclohexane-1,2-dione acylhydrolase (decyclizing): YPTS_1127.
* 5-Deoxy-D-glucuronate <=> 2-Deoxy-5-keto-D-gluconic acid (R08503, EC 5.3.1.30). Catalysed by 5-deoxy-glucuronate isomerase: YPTS_1136.
* 2-Deoxy-5-keto-D-gluconic acid <=> 2-Deoxy-5-keto-D-gluconic acid 6-phosphate. 2-Deoxy-5-keto-D-gluconic acid + ATP <=> 2-Deoxy-5-keto-D-gluconic acid 6-phosphate + ADP (R05661, EC 2.7.1.92). Catalysed by 5-dehydro-2-deoxygluconokinase: YPTS_1134.
* Benzoyl phosphate <=> Benzoate. Benzoyl phosphate + H2O <=> Benzoate + Orthophosphate (R01421, EC 3.6.1.7). Catalysed by acylphosphatase: YPTS_1570.
* D-Glucuronate <=> D-Fructuronate (R01482, EC 5.3.1.12). Catalysed by glucuronate isomerase: YPTS_3663.
* Pyridoxamine <=> Pyridoxal. Pyridoxamine + H2O + Oxygen <=> Pyridoxal + Ammonia + Hydrogen peroxide (R01710, EC 1.4.3.5). Catalysed by pyridoxamine 5'-phosphate oxidase: YPTS_2361.
* Pyridoxine <=> Pyridoxal. Pyridoxine + Oxygen <=> Pyridoxal + Hydrogen peroxide (R01711, EC 1.4.3.5). Catalysed by pyridoxamine 5'-phosphate oxidase: YPTS_2361.
* L-Homoserine <=> O-Phospho-L-homoserine. ATP + L-Homoserine <=> ADP + O-Phospho-L-homoserine (R01771, EC 2.7.1.39). Catalysed by homoserine kinase: YPTS_0627.
* O-Phospho-L-homoserine <=> L-Threonine. O-Phospho-L-homoserine + H2O <=> L-Threonine + Orthophosphate (R01466, EC 4.2.3.1). Catalysed by threonine synthase: YPTS_0628.
* L-Threonine <=> Glycine. L-Threonine <=> Glycine + Acetaldehyde (R00751, EC 4.1.2.48). Catalysed by threonine aldolase: YPTS_1482.
* L-Homoserine <=> L-Aspartate 4-semialdehyde. L-Homoserine + NAD+ <=> L-Aspartate 4-semialdehyde + NADH + H+ (R01773, EC 1.1.1.3). Catalysed by bifunctional aspartokinase / homoserine dehydrogenase 1: YPTS_0626; bifunctional aspartokinase / homoserine dehydrogenase 2: YPTS_0109.
* L-Homoserine <=> L-Aspartate 4-semialdehyde. L-Homoserine + NADP+ <=> L-Aspartate 4-semialdehyde + NADPH + H+ (R01775, EC 1.1.1.3). Catalysed by bifunctional aspartokinase / homoserine dehydrogenase 1: YPTS_0626; bifunctional aspartokinase / homoserine dehydrogenase 2: YPTS_0109.
* L-Homoserine <=> O-Succinyl-L-homoserine. Succinyl-CoA + L-Homoserine <=> CoA + O-Succinyl-L-homoserine (R01777, EC 2.3.1.46). Catalysed by homoserine O-succinyltransferase/O-acetyltransferase: YPTS_3844.
* Pectin <=> Pectate. Pectin + n H2O <=> n Methanol + Pectate (R02362, EC 3.1.1.11). Catalysed by pectinesterase: YPTS_0591.
* Pectate <=> 4-(4-Deoxy-alpha-D-gluc-4-enuronosyl)-D-galacturonate. Pectate <=> 4-(4-Deoxy-alpha-D-gluc-4-enuronosyl)-D-galacturonate + Pectate (R02361, EC 4.2.2.2, 4.2.2.9). Catalysed by pectate lyase: YPTS_4050; pectate disaccharide-lyase: YPTS_2432.
* 4-(4-Deoxy-alpha-D-gluc-4-enuronosyl)-D-galacturonate <=> 5-Dehydro-4-deoxy-D-glucuronate. 4-(4-Deoxy-alpha-D-gluc-4-enuronosyl)-D-galacturonate <=> 2 5-Dehydro-4-deoxy-D-glucuronate (R04382, EC 4.2.2.6). Catalysed by oligogalacturonide lyase: YPTS_2442.
* L-Rhamnose <=> L-Rhamnulose (R02437, EC 5.3.1.14). Catalysed by L-rhamnose isomerase: YPTS_0407.
* L-Rhamnulose <=> L-Rhamnulose 1-phosphate. ATP + L-Rhamnulose <=> ADP + L-Rhamnulose 1-phosphate (R03014, EC 2.7.1.5). Catalysed by rhamnulokinase: YPTS_0408.
* L-Rhamnulose 1-phosphate <=> (S)-Lactaldehyde + Glycerone phosphate. L-Rhamnulose 1-phosphate <=> Glycerone phosphate + (S)-Lactaldehyde (R02263, EC 4.1.2.19). Catalysed by rhamnulose-1-phosphate aldolase: YPTS_0406.
* 2,4-Diketo-3-deoxy-L-fuconate <=> (S)-Lactate. 2,4-Diketo-3-deoxy-L-fuconate + H2O <=> (S)-Lactate + Pyruvate (R10691, EC 3.7.1.26). Catalysed by 2,4-didehydro-3-deoxy-L-rhamnonate hydrolase: YPTS_1689.
* D-Mannonate <=> D-Fructuronate. D-Mannonate + NAD+ <=> D-Fructuronate + NADH + H+ (R02454, EC 1.1.1.57). Catalysed by fructuronate reductase: YPTS_1406.
* 4-Hydroxyphenylacetate <=> 3,4-Dihydroxyphenylacetate. 4-Hydroxyphenylacetate + Oxygen + NADH + H+ <=> 3,4-Dihydroxyphenylacetate + NAD+ + H2O (R02698, EC 1.14.14.9). Catalysed by 4-hydroxyphenylacetate 3-monooxygenase: YPTS_1769; flavin reductase (NADH): YPTS_1770.
* N-Succinyl-LL-2,6-diaminoheptanedioate <=> LL-2,6-Diaminoheptanedioate. N-Succinyl-LL-2,6-diaminoheptanedioate + H2O <=> Succinate + LL-2,6-Diaminoheptanedioate (R02734, EC 3.5.1.18). Catalysed by succinyl-diaminopimelate desuccinylase: YPTS_2879.
* LL-2,6-Diaminoheptanedioate <=> meso-2,6-Diaminoheptanedioate (R02735, EC 5.1.1.7). Catalysed by diaminopimelate epimerase: YPTS_0203.
* meso-2,6-Diaminoheptanedioate <=> L-Lysine. meso-2,6-Diaminoheptanedioate <=> L-Lysine + CO2 (R00451, EC 4.1.1.20). Catalysed by diaminopimelate decarboxylase: YPTS_1936, YPTS_3167.
* Oxamate + Carbamoyl phosphate <=> Oxalureate. Carbamoyl phosphate + Oxamate <=> Orthophosphate + Oxalureate (R02937, EC 2.1.3.5). Catalysed by oxamate carbamoyltransferase: YPTS_0904.
* D-Fructose <=> D-Fructose 1-phosphate. Protein N(pi)-phospho-L-histidine + D-Fructose <=> Protein histidine + D-Fructose 1-phosphate (R03232, EC 2.7.1.202). Catalysed by fructose PTS system EIIBC or EIIC component: YPTS_1426.
* 2-Carboxy-2,5-dihydro-5-oxofuran-2-acetate <=> 2-Oxo-2,3-dihydrofuran-5-acetate. 2-Carboxy-2,5-dihydro-5-oxofuran-2-acetate <=> 2-Oxo-2,3-dihydrofuran-5-acetate + CO2 (R03470, EC 4.1.1.44). Catalysed by 4-carboxymuconolactone decarboxylase: YPTS_2048, YPTS_3769.
* D-Allose 6-phosphate <=> D-Allulose 6-phosphate (R09030, EC 5.3.1.6). Catalysed by ribose 5-phosphate isomerase B: YPTS_0813.
* 7-Methyl-3-oxo-6-octenoyl-CoA <=> 5-Methylhex-4-enoyl-CoA + Acetyl-CoA. 7-Methyl-3-oxo-6-octenoyl-CoA + CoA <=> 5-Methylhex-4-enoyl-CoA + Acetyl-CoA (R08091, EC 2.3.1.16). Catalysed by acetyl-CoA acyltransferase: YPTS_0282, YPTS_2734.
* (2E)-5-Methylhexa-2,4-dienoyl-CoA <=> 3-Hydroxy-5-methylhex-4-enoyl-CoA. (2E)-5-Methylhexa-2,4-dienoyl-CoA + H2O <=> 3-Hydroxy-5-methylhex-4-enoyl-CoA (R08093, EC 4.2.1.17). Catalysed by 3-hydroxyacyl-CoA dehydrogenase / enoyl-CoA hydratase / 3-hydroxybutyryl-CoA epimerase: YPTS_2733; 3-hydroxyacyl-CoA dehydrogenase / enoyl-CoA hydratase / 3-hydroxybutyryl-CoA epimerase / enoyl-CoA isomerase: YPTS_0283.
* 3-Hydroxy-5-methylhex-4-enoyl-CoA <=> 5-Methyl-3-oxo-4-hexenoyl-CoA. 3-Hydroxy-5-methylhex-4-enoyl-CoA + NAD+ <=> 5-Methyl-3-oxo-4-hexenoyl-CoA + NADH + H+ (R08094, EC 1.1.1.35). Catalysed by 3-hydroxyacyl-CoA dehydrogenase / enoyl-CoA hydratase / 3-hydroxybutyryl-CoA epimerase: YPTS_2733; 3-hydroxyacyl-CoA dehydrogenase / enoyl-CoA hydratase / 3-hydroxybutyryl-CoA epimerase / enoyl-CoA isomerase: YPTS_0283.
* 5-Methyl-3-oxo-4-hexenoyl-CoA <=> 3-Methylcrotonyl-CoA. 5-Methyl-3-oxo-4-hexenoyl-CoA + CoA <=> 3-Methylcrotonyl-CoA + Acetyl-CoA (R08095, EC 2.3.1.16). Catalysed by acetyl-CoA acyltransferase: YPTS_0282, YPTS_2734.
* O-Phospho-L-serine <=> 3-Phosphonooxypyruvate. O-Phospho-L-serine + 2-Oxoglutarate <=> 3-Phosphonooxypyruvate + L-Glutamate (R04173, EC 2.6.1.52). Catalysed by phosphoserine aminotransferase: YPTS_1515.
* 2,3,4,5-Tetrahydrodipicolinate <=> (2S,4S)-4-Hydroxy-2,3,4,5-tetrahydrodipicolinate. 2,3,4,5-Tetrahydrodipicolinate + NAD+ + H2O <=> (2S,4S)-4-Hydroxy-2,3,4,5-tetrahydrodipicolinate + NADH + H+ (R04198, EC 1.17.1.8). Catalysed by 4-hydroxy-tetrahydrodipicolinate reductase: YPTS_0646.
* 2,3,4,5-Tetrahydrodipicolinate <=> (2S,4S)-4-Hydroxy-2,3,4,5-tetrahydrodipicolinate. 2,3,4,5-Tetrahydrodipicolinate + NADP+ + H2O <=> (2S,4S)-4-Hydroxy-2,3,4,5-tetrahydrodipicolinate + NADPH + H+ (R04199, EC 1.17.1.8). Catalysed by 4-hydroxy-tetrahydrodipicolinate reductase: YPTS_0646.
* Protoanemonin <=> cis-Acetylacrylate. Protoanemonin + H2O <=> cis-Acetylacrylate (R05510, EC 3.1.1.45). Catalysed by carboxymethylenebutenolidase: YPTS_0265.
* 2,3,4,5-Tetrahydrodipicolinate <=> N-Succinyl-2-L-amino-6-oxoheptanedioate. Succinyl-CoA + 2,3,4,5-Tetrahydrodipicolinate + H2O <=> CoA + N-Succinyl-2-L-amino-6-oxoheptanedioate (R04365, EC 2.3.1.117). Catalysed by 2,3,4,5-tetrahydropyridine-2,6-dicarboxylate N-succinyltransferase: YPTS_3126.
* N-Succinyl-LL-2,6-diaminoheptanedioate <=> N-Succinyl-2-L-amino-6-oxoheptanedioate. N-Succinyl-LL-2,6-diaminoheptanedioate + 2-Oxoglutarate <=> N-Succinyl-2-L-amino-6-oxoheptanedioate + L-Glutamate (R04475, EC 2.6.1.17). Catalysed by acetylornithine/N-succinyldiaminopimelate aminotransferase: YPTS_3924.
* cis-4-Carboxymethylenebut-2-en-4-olide <=> 2-Maleylacetate. cis-4-Carboxymethylenebut-2-en-4-olide + H2O <=> 2-Maleylacetate (R03893, EC 3.1.1.45). Catalysed by carboxymethylenebutenolidase: YPTS_0265.
* trans-3-Chloro-2-propene-1-ol <=> trans-3-Chloroallyl aldehyde. trans-3-Chloro-2-propene-1-ol + NAD+ <=> trans-3-Chloroallyl aldehyde + NADH + H+ (R05233, EC 1.1.1.1). Catalysed by S-(hydroxymethyl)glutathione dehydrogenase / alcohol dehydrogenase: YPTS_1627; acetaldehyde dehydrogenase / alcohol dehydrogenase: YPTS_2171; alcohol dehydrogenase: YPTS_0405.
* cis-3-Chloro-2-propene-1-ol <=> cis-3-Chloroallyl aldehyde. cis-3-Chloro-2-propene-1-ol + NAD+ <=> cis-3-Chloroallyl aldehyde + NADH + H+ (R05234, EC 1.1.1.1). Catalysed by S-(hydroxymethyl)glutathione dehydrogenase / alcohol dehydrogenase: YPTS_1627; acetaldehyde dehydrogenase / alcohol dehydrogenase: YPTS_2171; alcohol dehydrogenase: YPTS_0405.
* Benzoylacetyl-CoA <=> Benzoyl-CoA. Benzoylacetyl-CoA + CoA <=> Benzoyl-CoA + Acetyl-CoA (R05506, EC 2.3.1.16). Catalysed by acetyl-CoA acyltransferase: YPTS_0282, YPTS_2734.
* cis-2-Chloro-4-carboxymethylenebut-2-en-1,4-olide <=> 2-Chloromaleylacetate. cis-2-Chloro-4-carboxymethylenebut-2-en-1,4-olide + H2O <=> 2-Chloromaleylacetate (R05511, EC 3.1.1.45). Catalysed by carboxymethylenebutenolidase: YPTS_0265.
* trans-4-Carboxymethylenebut-2-en-4-olide <=> 2-Maleylacetate. trans-4-Carboxymethylenebut-2-en-4-olide + H2O <=> 2-Maleylacetate (R06838, EC 3.1.1.45). Catalysed by carboxymethylenebutenolidase: YPTS_0265.
* D-Mannonate <=> 2-Dehydro-3-deoxy-D-gluconate. D-Mannonate <=> 2-Dehydro-3-deoxy-D-gluconate + H2O (R05606, EC 4.2.1.8). Catalysed by mannonate dehydratase: YPTS_1407.
* 2,5-Dichloro-carboxymethylenebut-2-en-4-olide <=> 2,5-Dichloro-4-oxohex-2-enedioate. 2,5-Dichloro-carboxymethylenebut-2-en-4-olide + H2O <=> 2,5-Dichloro-4-oxohex-2-enedioate (R06835, EC 3.1.1.45). Catalysed by carboxymethylenebutenolidase: YPTS_0265.
* 1-Hydroxymethylnaphthalene <=> 1-Naphthaldehyde. 1-Hydroxymethylnaphthalene + NAD+ <=> 1-Naphthaldehyde + NADH + H+ (R06917, EC 1.1.1.1). Catalysed by S-(hydroxymethyl)glutathione dehydrogenase / alcohol dehydrogenase: YPTS_1627; acetaldehyde dehydrogenase / alcohol dehydrogenase: YPTS_2171; alcohol dehydrogenase: YPTS_0405.
* (2-Naphthyl)methanol <=> 2-Naphthaldehyde. (2-Naphthyl)methanol + NAD+ <=> 2-Naphthaldehyde + NADH + H+ (R06927, EC 1.1.1.1). Catalysed by S-(hydroxymethyl)glutathione dehydrogenase / alcohol dehydrogenase: YPTS_1627; acetaldehyde dehydrogenase / alcohol dehydrogenase: YPTS_2171; alcohol dehydrogenase: YPTS_0405.
* Trinitrotoluene <=> 4-Hydroxylamino-2,6-dinitrotoluene. Trinitrotoluene + 2 NADPH + 2 H+ <=> 4-Hydroxylamino-2,6-dinitrotoluene + 2 NADP+ + H2O (R08014, EC 1.-.-.-). Catalysed by N-ethylmaleimide reductase: YPTS_1286, YPTS_2366.
* Trinitrotoluene <=> 4-Hydroxylamino-2,6-dinitrotoluene. Trinitrotoluene + 2 NADH + 2 H+ <=> 4-Hydroxylamino-2,6-dinitrotoluene + 2 NAD+ + H2O (R08017, EC 1.-.-.-). Catalysed by N-ethylmaleimide reductase: YPTS_1286, YPTS_2366.
* Trinitrotoluene <=> 2-Hydroxylamino-4,6-dinitrotoluene. Trinitrotoluene + 2 NADH + 2 H+ <=> 2-Hydroxylamino-4,6-dinitrotoluene + 2 NAD+ + H2O (R08042, EC 1.-.-.-). Catalysed by N-ethylmaleimide reductase: YPTS_1286, YPTS_2366.
* 5-Fluoromuconolactone <=> 2-Maleylacetate. 5-Fluoromuconolactone + H2O <=> 2-Maleylacetate + Hydrofluoric acid (R08120, EC 3.1.1.45). Catalysed by carboxymethylenebutenolidase: YPTS_0265.
* 4-Fluoromuconolactone <=> 2-Maleylacetate. 4-Fluoromuconolactone + H2O <=> 2-Maleylacetate + Hydrofluoric acid (R08121, EC 3.1.1.45). Catalysed by carboxymethylenebutenolidase: YPTS_0265.
* L-Fuconate <=> 2-Dehydro-3-deoxy-L-fuconate. L-Fuconate <=> 2-Dehydro-3-deoxy-L-fuconate + H2O (R03688, EC 4.2.1.68). Catalysed by L-fuconate dehydratase: YPTS_1690.
* 2-Dehydro-3-deoxy-L-fuconate <=> 2,4-Diketo-3-deoxy-L-fuconate. 2-Dehydro-3-deoxy-L-fuconate + NAD+ <=> 2,4-Diketo-3-deoxy-L-fuconate + NADH + H+ (R10690, EC 1.1.1.434). Catalysed by 2-dehydro-3-deoxy-L-fuconate 4-dehydrogenase: YPTS_1688.
* 2,3,5-Trichlorodienelactone <=> 2,3,5-Trichloromaleylacetate. 2,3,5-Trichlorodienelactone + H2O <=> 2,3,5-Trichloromaleylacetate (R09136, EC 3.1.1.45). Catalysed by carboxymethylenebutenolidase: YPTS_0265.
* 3-Chloro-2-methyldienelactone <=> 3-Chloro-2-methylmaleylacetate. 3-Chloro-2-methyldienelactone + H2O <=> 3-Chloro-2-methylmaleylacetate (R09220, EC 3.1.1.45). Catalysed by carboxymethylenebutenolidase: YPTS_0265.
* 2-Chloro-5-methyl-cis-dienelactone <=> 2-Chloro-5-methylmaleylacetate. 2-Chloro-5-methyl-cis-dienelactone + H2O <=> 2-Chloro-5-methylmaleylacetate (R09222, EC 3.1.1.45). Catalysed by carboxymethylenebutenolidase: YPTS_0265.
* 1D-chiro-Inositol <=> 1-Keto-D-chiro-inositol. 1D-chiro-Inositol + NAD+ <=> 1-Keto-D-chiro-inositol + NADH + H+ (R09951, EC 1.1.1.369). Catalysed by myo-inositol 2-dehydrogenase / D-chiro-inositol 1-dehydrogenase: YPTS_1129.
* Methanesulfonic acid <=> Sulfite. Methanesulfonic acid + Reduced FMN + Oxygen <=> FMN + Sulfite + H2O + Formaldehyde (R10206, EC 1.14.14.34, 1.14.14.5). Catalysed by FMN reductase: YPTS_3796; alkanesulfonate monooxygenase: YPTS_3794.
* 3,24-Dioxocholest-4-en-26-oyl-CoA <=> 3-Oxochol-4-en-24-oyl-CoA. 3,24-Dioxocholest-4-en-26-oyl-CoA + CoA <=> 3-Oxochol-4-en-24-oyl-CoA + Propanoyl-CoA (R13467, EC 2.3.1.16). Catalysed by acetyl-CoA acyltransferase: YPTS_0282, YPTS_2734.
* 3,22-Dioxochol-4-en-24-oyl-CoA <=> 3-Oxopregnene-20-carboxyl-CoA. 3,22-Dioxochol-4-en-24-oyl-CoA + CoA <=> 3-Oxopregnene-20-carboxyl-CoA + Acetyl-CoA (R13471, EC 2.3.1.16). Catalysed by acetyl-CoA acyltransferase: YPTS_0282, YPTS_2734.
* 3-[(3aS,4S,5R,7aS)-5-Hydroxy-7a-methyl-1-oxooctahydro-1H-inden-4-yl]-3-oxopropanoyl-CoA <=> (3aS,4S,5R,7aS)-5-Hydroxy-7a-methyl-1-oxooctahydro-1H-indene-4-carboxyl-CoA + Acetyl-CoA. 3-[(3aS,4S,5R,7aS)-5-Hydroxy-7a-methyl-1-oxooctahydro-1H-inden-4-yl]-3-oxopropanoyl-CoA + CoA <=> (3aS,4S,5R,7aS)-5-Hydroxy-7a-methyl-1-oxooctahydro-1H-indene-4-carboxyl-CoA + Acetyl-CoA (R13479, EC 2.3.1.16). Catalysed by acetyl-CoA acyltransferase: YPTS_0282, YPTS_2734.
* 9-Carboxy-6-methyl-3,7-dioxononanoyl-CoA <=> 7-Carboxy-4-methyl-5-oxoheptanoyl-CoA. 9-Carboxy-6-methyl-3,7-dioxononanoyl-CoA + CoA <=> 7-Carboxy-4-methyl-5-oxoheptanoyl-CoA + Acetyl-CoA (R13483, EC 2.3.1.16). Catalysed by acetyl-CoA acyltransferase: YPTS_0282, YPTS_2734.

Other genes on the map:
* YPTS_2430: 5-keto 4-deoxyuronate isomerase [K01815; EC 5.3.1.17]
* YPTS_2962: ferredoxin, 2Fe-2S type, ISC system [K04755]
* YPTS_2429: Cupin 2 conserved barrel domain protein [K26933; EC 4.2.99.25]

Modules complete in this genome:
* Pentose phosphate pathway (Pentose phosphate cycle) (M00004)
* Pentose phosphate pathway, oxidative phase, glucose-6P => ribulose-5P (M00006)
* Pentose phosphate pathway, non-oxidative phase, fructose-6P => ribose-5P (M00007)
* Entner-Doudoroff pathway, glucose-6P => glyceraldehyde-3P + pyruvate (M00008)
* Assimilatory sulfate reduction, sulfate => H2S (M00176)
* Homoprotocatechuate degradation, homoprotocatechuate => 2-oxohept-3-enedioate (M00533)
* Dissimilatory nitrate reduction, nitrate => ammonia (M00530)
* Galacturonate degradation, bacteria, galacturonate => pyruvate + glyceraldehyde-3P (M00631)
* Phosphate acetyltransferase-acetate kinase pathway, acetyl-CoA => acetate (M00579)
* CAM (Crassulacean acid metabolism), dark (M00168)

Related pathways:
* Glycolysis / Gluconeogenesis; Citrate cycle (TCA cycle); Pentose phosphate pathway; Fructose and mannose metabolism; Ascorbate and aldarate metabolism; Purine metabolism; Glycine, serine and threonine metabolism; Lysine biosynthesis; Lysine degradation; Tyrosine metabolism; Phenylalanine metabolism; Chlorocyclohexane and chlorobenzene degradation; Benzoate degradation; Fluorobenzoate degradation; Phosphonate and phosphinate metabolism; Inositol phosphate metabolism; Pyruvate metabolism; Toluene degradation; Chloroalkane and chloroalkene degradation; Naphthalene degradation; Aminobenzoate degradation; Glyoxylate and dicarboxylate metabolism; Nitrotoluene degradation; Methane metabolism; Vitamin B6 metabolism; Nicotinate and nicotinamide metabolism; Pinene, camphor and geraniol degradation; Nitrogen metabolism; Sulfur metabolism; Caprolactam degradation
